One subsystem of AGORA2 Bacillus cereus BAG2O 2, a genome-scale metabolic model of Bacillus cereus BAG2O 2, version 2.01: 15 reactions and 32 genes.

1. Phosphoacetylglucosamine Mutase, EC 5.4.2.3
   N-acetyl-D-glucosamine 6-phosphate(2-) ⇌ N-Acetyl-D-glucosamine 1-phosphate  (cytosol)
   Genes: ICQ_RS19315 or WP_001046072.1
   MetaNetX MNXR95250

2. UDP-N-Acetylglucosamine Diphosphorylase, EC 2.7.7.23
   N-Acetyl-D-glucosamine 1-phosphate + H+ + UTP → Diphosphate + UDP-N-acetyl-alpha-D-glucosamine(2-)  (cytosol)
   Genes: 1053177.3.5386_5_4.peg
   MetaNetX MNXR105033

3. UDP-N-acetylglucosamine 2-epimerase, EC 5.1.3.14
   UDP-N-acetyl-alpha-D-glucosamine(2-) ⇌ UDP-N-acetyl-D-mannosamine  (cytosol)
   Genes: WP_000140137.1 or ICQ_RS24715
   MetaNetX MNXR55976

4. beta-1,4-N-acetylmannosaminyltransferase, EC 2.4.1.187
   UDP-N-acetyl-D-mannosamine + Undecaprenyl diphospho N-acetyl-glucosamine ⇌ N-Acetyl-beta-D-mannosaminyl-1,4-N-acetyl-D- glucosaminyldiphosphoundecaprenol + H+ + UDP  (cytosol)
   Genes: ICQ_RS25810
   MetaNetX MNXR71097

5. UDP-N-acetyl-D-mannosamine oxidoreductase, EC 1.1.1.336
   H2O + 2 NAD+ + UDP-N-acetyl-D-mannosamine → 3 H+ + 2 NADH + UDP-N-acetyl-D-mannosaminouronate  (cytosol)
   Genes: ICQ_RS25045 or WP_001036870.1 or WP_000994263.1
   MetaNetX MNXR55975

6. UDP-N-acetyl-D-glucosamine 2-epimerase (Hydrolysis), EC 3.2.1.183, 5.1.3.14, 5.1.3.7
   H2O + UDP-N-acetyl-alpha-D-glucosamine(2-) ⇌ N-acetyl-D-mannosamine + H+ + UDP  (cytosol)
   Genes: WP_000140137.1 or ICQ_RS24715
   KEGG R00414; MetaNetX MNXR105025

7. N-acetylneuraminate synthase, EC 2.5.1.56, 4.1.3.19
   N-acetyl-D-mannosamine + H2O + Phosphoenolpyruvate → N-acetylneuraminate + phosphate  (cytosol)
   Genes: ICQ_RS28580
   MetaNetX MNXR26433

8. N-Acetyl-D-Mannosamine Kinase, EC 2.7.1.60
   N-acetyl-D-mannosamine + ATP → N-acetyl-D-mannosamine 6-phosphate(2-) + ADP + H+  (cytosol)
   Genes: ICQ_RS01620
   Rhea 25256; KEGG R02705; MetaNetX MNXR95805

9. UDP-N-Acetylglucosamine 4-Epimerase, EC 5.1.3.7
   UDP-N-acetyl-alpha-D-glucosamine(2-) ⇌ UDP-N-acetyl-D-galactosamine(2-)  (cytosol)
   Genes: ICQ_RS00935 or ICQ_RS28555 or WP_001230838.1 or ICQ_RS15550 or WP_000486174.1 or ICQ_RS25010 or ICQ_RS25965 or WP_000996154.1 or WP_000723133.1
   MetaNetX MNXR55978

10. UDP-N-acetylglucosamine 1-carboxyvinyltransferase (EC 2.5.1.7)
   Phosphoenolpyruvate + UDP-N-acetyl-alpha-D-glucosamine(2-) ⇌ phosphate + UDP-N-acetyl-3-O-(1-carboxyvinyl)-D-glucosamine  (cytosol)
   Genes: WP_000413250.1 or ICQ_RS25160 or ICQ_RS25400 or WP_000411271.1
   MetaNetX MNXR55980

11. N-Acetylglucosamine-6-Phosphate Deacetylase, EC 3.5.1.25
   N-acetyl-D-glucosamine 6-phosphate(2-) + H2O → Acetate + D-Glucosamine 6-phosphate  (cytosol)
   Genes: WP_000856950.1 or ICQ_RS19150
   Rhea 22939; KEGG R02059; MetaNetX MNXR95528

12. Glucosamine-6-Phosphate Deaminase, EC 3.5.99.6
   D-Glucosamine 6-phosphate + H2O → D-Fructose 6-phosphate + Ammonium  (cytosol)
   Genes: ICQ_RS19145 or WP_001024199.1
   Rhea 12175; KEGG R00765; MetaNetX MNXR99905

13. Glutamine-Fructose-6-Phosphate Transaminase, EC 2.6.1.16
   D-Fructose 6-phosphate + L-glutamine → D-Glucosamine 6-phosphate + L-glutamate  (cytosol)
   Genes: 1053177.3.80.peg
   MetaNetX MNXR100107

14. CDPglucose 4,6-hydro-lyase, EC 4.2.1.45
   CDPglucose → CDP-4-dehydro-6-deoxy-D-glucose + H2O  (cytosol)
   Genes: ICQ_RS15540 or (WP_000416699.1 or ICQ_RS16870)
   MetaNetX MNXR15051

15. UDPglucosamine 4-epimerase
   UDP-glucosamine ⇌ UDP-galactosamine  (cytosol)
   Genes: ICQ_RS28555 or WP_001230838.1 or ICQ_RS00935 or WP_000486174.1 or ICQ_RS15550 or ICQ_RS25965 or ICQ_RS25010 or WP_000723133.1 or WP_000996154.1

Genes: ICQ_RS19315, WP_001046072.1, ICQ_RS28580, WP_000856950.1, ICQ_RS19150, ICQ_RS01620, ICQ_RS15540, WP_000416699.1, ICQ_RS16870, ICQ_RS28555, WP_001230838.1, ICQ_RS00935, WP_000486174.1, ICQ_RS15550, ICQ_RS25965, ICQ_RS25010, WP_000723133.1, WP_000996154.1, ICQ_RS19145, WP_001024199.1, 1053177.3.80.peg, ICQ_RS25810, ICQ_RS25045, WP_001036870.1, WP_000994263.1, WP_000140137.1, ICQ_RS24715, WP_000413250.1, ICQ_RS25160, ICQ_RS25400, WP_000411271.1, 1053177.3.5386_5_4.peg

Subsystem: Aminosugar metabolism